homocysteine and cysteine interconversion in an organism or community that the file does not name
Subsystem of filtered-Reactions.tbl (DriesClose/Validation-PaRMMoSaHN), a genome-scale metabolic model of an organism or community that the file does not name. It holds 6 reactions and 2 genes.

1. L-cystathionine cysteine-lyase (deaminating; 2-oxobutanoate-forming) (rxn00742_c0), EC 4.4.1.1, 4.2.1.15
   H2O + Cystathionine -> NH3 + 2-Oxobutyrate + L-Cysteine  (cytosol)
   Genes: BPNJPA_09045

2. L-Cysteine hydrogen-sulfide-lyase (deaminating; pyruvate-forming) (rxn00566_c0), EC 4.4.1.1, 4.2.1.15
   H2O + L-Cysteine -> Pyruvate + H+ + NH3 + H2S  (cytosol)
   Genes: BPNJPA_09045

3. L-Cystine L-Cysteine-lyase (deaminating) (rxn01735_c0), EC 4.4.1.1, 4.2.1.15
   H2O + L-Cystine <-> Pyruvate + NH3 + Thiocysteine  (cytosol)
   Genes: BPNJPA_09045

4. Selenomethionine methanethiol-lyase (deaminating) (rxn03263_c0), EC 4.4.1.11
   H2O + Selenomethionine <-> NH3 + 2-Oxobutyrate + Methaneselenol  (cytosol)
   Genes: BPNJPA_09045 or BPNJPA_14750

5. Selenocystathionine Lysteine-lyase (deaminating) (rxn03374_c0), EC 4.4.1.1, 4.2.1.15
   H2O + Selenocystathionine <-> NH3 + 2-Oxobutyrate + Selenocysteine  (cytosol)
   Genes: BPNJPA_09045

6. 2-Aminobut-2-enoate aminohydrolase (spontaneous) (rxn14167_c0), EC 4.4.1.2
   H2O + 2-Aminobut-2-enoate -> NH3 + 2-Oxobutyrate  (cytosol)
   Genes: BPNJPA_09045 or BPNJPA_14750

Genes: BPNJPA_09045, BPNJPA_14750